One subsystem of Published model iAbaylyiV4, a genome-scale metabolic model of Acinetobacter baylyi ADP1: 2 reactions and 3 genes.
The model file names no subsystems; reactions are grouped by the subsystem or pathway that their identifiers have in BiGG, VMH, KEGG or MetaCyc, so a group may be only a fragment of its pathway.

1. vanillin dehydrogenase
   nad + vanillin + h2o <-> nadh + vanillate  (cytosol)
   Genes: ACIAD_RS07955 [ACIAD1725]

2. vanillate o-demethylase oxygenase
   nadh + o2 + vanillate -> protocatechuate + formaldehyde + nad + h2o  (cytosol)
   Genes: ACIAD_RS04510 [ACIAD0979] and ACIAD_RS04515 [ACIAD0980]

Genes: ACIAD_RS04510, ACIAD_RS04515, ACIAD_RS07955

Subsystem: superpathway of vanillin and vanillate degradation